2-Acyl-sn-glycero-3-phosphoglycerol (N-C16:1) metabolism (SMP0680598)

Organism: Helicobacter cinaedi
Category: Metabolite Pathway / Metabolic
Propagated by homology from SMP0653539

Description
The metabolism of 1-Acyl-sn-glycero-3-phosphoethanolamine compounds represents a tightly coordinated sequence of biosynthetic and degradative processes that connect lipid metabolism with central carbon pathways such as glycolysis. The pathway typically begins with the formation of glycerol 3-phosphate, generated through the NADPH-dependent reduction of dihydroxyacetone phosphate (DHAP) by glycerol-3-phosphate dehydrogenase, linking the lipid pathway to glycolytic intermediates. This glycerol 3-phosphate then serves as a foundational scaffold for phospholipid biosynthesis. In the first acylation step, glycerol-3-phosphate acyltransferase transfers an acyl group from a corresponding acyl-CoA (such as lauroyl-, myristoyl-, or palmitoyl-CoA) to the sn-1 position, producing a lysophosphatidic acid (LysoPA) species. A second acyl chain, typically unsaturated, is added at the sn-2 position by 1-acylglycerol-3-phosphate O-acyltransferase, forming a fully acylated phosphatidic acid (PA). This PA is then activated by CDP-diglyceride synthetase using cytidine triphosphate (CTP) to yield CDP-diacylglycerol (CDP-DG), a key intermediate in the biosynthesis of phospholipids. Through the action of phosphatidylserine synthase, L-serine is incorporated to form phosphatidylserine (PS), which is subsequently decarboxylated by phosphatidylserine decarboxylase to produce phosphatidylethanolamine (PE). This PE can then undergo N-acylation of its ethanolamine headgroup, catalyzed by phospholipase A1, which transfers an additional acyl group (often saturated) from an acyl-CoA to form 1-Acyl-sn-glycero-3-phosphoethanolamine (N-acyl-PE). At this point, the N-acyl-PE molecule may function as a membrane-associated signaling or structural lipid. However, it can also be routed back into central metabolism. Glycerophosphoryl diester phosphodiesterase hydrolyzes the compound to yield 1-acyl-sn-glycerol 3-phosphate, ethanolamine, and a proton. The liberated ethanolamine is further catabolized by ethanolamine ammonia-lyase, which converts it into acetaldehyde and ammonia. Acetaldehyde is then oxidized by acetaldehyde dehydrogenase in the presence of NAD⁺ and Coenzyme A to form acetyl-CoA, a core metabolic intermediate that feeds directly into the TCA cycle or glycolysis via the acetyl-CoA.